Purine and Pyrimidine Biosynthesis in Sinorhizobium meliloti 1021
Subsystem of Smeli (uditakankananonononono/mega27-02-virtual-cell), a genome-scale metabolic model of Sinorhizobium meliloti 1021. It holds 27 reactions and 31 genes.
The model file names no subsystems; reactions are grouped by the subsystem or pathway that their identifiers have in BiGG, VMH, KEGG or MetaCyc, so a group may be only a fragment of its pathway.

- L-Aspartate + GTP + IMP → N6-(1,2-Dicarboxyethyl)-AMP + GDP + 2 H+ + Phosphate in the cytosol. Adenylosuccinate synthase (EC 6.3.4.4), encoded by SMc00643.
- N6-(1,2-Dicarboxyethyl)-AMP ⇌ AMP + Fumarate in the cytosol. Adenylsuccinate lyase (EC 4.3.2.2), encoded by SMc00508.
- (S)-2-[5-Amino-1-(5-phospho-D-ribosyl)imidazole-4-carboxamido]succinate ⇌ 5-Amino-1-(5-Phospho-D-ribosyl)imidazole-4-carboxamide + Fumarate in the cytosol. Adenylosuccinate lyase (EC 4.3.2.2), encoded by SMc00508.
- 10-Formyltetrahydrofolate + 5-Amino-1-(5-Phospho-D-ribosyl)imidazole-4-carboxamide ⇌ 5-Formamido-1-(5-phospho-D-ribosyl)imidazole-4-carboxamide + 5,6,7,8-Tetrahydrofolate in the cytosol. Phosphoribosylaminoimidazolecarboxamide formyltransferase (EC 2.1.2.3), encoded by SMc04088.
- H2O + IMP ⇌ 5-Formamido-1-(5-phospho-D-ribosyl)imidazole-4-carboxamide in the cytosol. IMP cyclohydrolase (EC 2.1.2.3, 3.5.4.10), encoded by SMc04088.
- 10-Formyltetrahydrofolate + N1-(5-Phospho-D-ribosyl)glycinamide ⇌ N2-Formyl-N1-(5-phospho-D-ribosyl)glycinamide + H+ + 5,6,7,8-Tetrahydrofolate in the cytosol. Phosphoribosylglycinamide formyltransferase (EC 2.1.2.2), encoded by SMc00614 or SMc00615.
- ATP + N2-Formyl-N1-(5-phospho-D-ribosyl)glycinamide + L-Glutamine + H2O → ADP + 2-(Formamido)-N1-(5-phospho-D-ribosyl)acetamidine + L-Glutamate + 2 H+ + Phosphate in the cytosol. Phosphoribosylformylglycinamidine synthase (EC 6.3.5.3), encoded by SMc00488 or (SMc00488 and SMc00493 and SMc00494).
- ATP + 2-(Formamido)-N1-(5-phospho-D-ribosyl)acetamidine → ADP + 5-amino-1-(5-phospho-D-ribosyl)imidazole + H+ + Phosphate in the cytosol. Phosphoribosylaminoimidazole synthase (EC 6.3.3.1), encoded by SMc00615.
- 5-amino-1-(5-phospho-D-ribosyl)imidazole + ATP + Bicarbonate → 5-phosphoribosyl-5-carboxyaminoimidazole + ADP + H+ + Phosphate in the cytosol. Phosphoribosylaminoimidazole carboxylase (EC 6.3.4.18), encoded by SMc04002.
- 5-amino-1-(5-phospho-D-ribosyl)imidazole-4-carboxylate ⇌ 5-phosphoribosyl-5-carboxyaminoimidazole in the cytosol. Phosphoribosylaminoimidazole carboxylase (mutase rxn) (EC 5.4.99.18), encoded by SMc04001.
- (S)-Dihydroorotate + Fumarate → Orotate + Succinate in the cytosol. Fumarate dependent DHORD (EC 1.3.98.1), encoded by SMc02245.
- Orotidine 5'-phosphate + Diphosphate ⇌ Orotate + 5-Phospho-alpha-D-ribose 1-diphosphate in the cytosol. Orotate phosphoribosyltransferase (EC 2.4.2.10), encoded by SMc02165.
- L-Glutamine + H2O + 5-Phospho-alpha-D-ribose 1-diphosphate → L-Glutamate + Diphosphate + 5-Phospho-beta-D-ribosylamine in the cytosol. Glutamine phosphoribosyldiphosphate amidotransferase (EC 2.4.2.14), encoded by SMc00554 or SMc02610.
- ATP + Glycine + 5-Phospho-beta-D-ribosylamine ⇌ ADP + N1-(5-Phospho-D-ribosyl)glycinamide + H+ + Phosphate in the cytosol. Phosphoribosylglycinamide synthase (EC 6.3.4.13), encoded by SMc00615 or SMc00993.
- ATP + Formate + N1-(5-Phospho-D-ribosyl)glycinamide → ADP + N2-Formyl-N1-(5-phospho-D-ribosyl)glycinamide + H+ + Phosphate in the cytosol. GAR transformylase-T (EC 2.1.2.-), no gene assigned.
- L-Aspartate + Carbamoyl phosphate → N-Carbamoyl-L-aspartate + H+ + Phosphate in the cytosol. Aspartate carbamoyltransferase (EC 2.1.3.2), encoded by SMc01360.
- (S)-Dihydroorotate + H2O ⇌ N-Carbamoyl-L-aspartate + H+ in the cytosol. Dihydroorotase (EC 3.5.2.3), encoded by SMc01361 or SMc02166.
- ATP + L-Glutamine + H2O + UTP → ADP + CTP + L-Glutamate + 2 H+ + Phosphate in the cytosol. CTP synthase (glutamine) (EC 6.3.4.2), encoded by SMc01025.
- (S)-Dihydroorotate + Ubiquinone-8 → Orotate + Ubiquinol-8 in the cytosol. Dihydoorotic acid dehydrogenase (quinone8), encoded by SMc02245.
- (S)-Dihydroorotate + Menaquinone 8 → Menaquinol 8 + Orotate in the cytosol. Dihydroorotic acid (menaquinone-8), encoded by SMc02245.
- H2O + IMP + NAD+ → H+ + NADH + Xanthosine 5'-phosphate in the cytosol. IMP dehydrogenase (EC 1.1.1.205), encoded by SMa0636 or SMa1086 or SMc00089 or SMc00815.
- ATP + Ammonium + Xanthosine 5'-phosphate → AMP + GMP + 2 H+ + Diphosphate in the cytosol. GMP synthase (EC 6.3.5.2), encoded by SMc00394.
- DATP + GMP ⇌ DADP + GDP in the cytosol. Guanylate kinase  GMPdATP (EC 2.7.4.8), no gene assigned.
- ATP + L-Glutamine + H2O + Xanthosine 5'-phosphate → AMP + L-Glutamate + GMP + 2 H+ + Diphosphate in the cytosol. GMP synthase (EC 6.3.5.2), encoded by SMc00394 or SMc03236.
- H+ + Orotidine 5'-phosphate → CO2 + UMP in the cytosol. Orotidine-5'-phosphate decarboxylase (EC 4.1.1.23), encoded by SMc00412.
- 5-amino-1-(5-phospho-D-ribosyl)imidazole-4-carboxylate + L-Aspartate + ATP → (S)-2-[5-Amino-1-(5-phospho-D-ribosyl)imidazole-4-carboxamido]succinate + ADP + H+ + Phosphate in the cytosol. Phosphoribosylaminoimidazolesuccinocarboxamide synthase (EC 6.3.2.6), encoded by SMc00495.
- Alpha-D-Ribose 5-phosphate + Uracil ⇌ H2O + Pseudouridine 5 phosphate in the cytosol. YUMP synthetase, encoded by SMc00321 or SMc00472 or (SM_b20024 and SMc00647).